KBase model GCF_000017405.1: genome-scale metabolic model of Brucella anthropi ATCC 49188

The model has 1324 reactions, 1181 metabolites and 1116 genes. Metabolites by compartment: cytosol 1077, extracellular space 104.
The model file names no subsystems; reactions are grouped by the subsystem or pathway that their identifiers have in BiGG, VMH, KEGG or MetaCyc, so a group may be only a fragment of its pathway.

Subsystems (reactions, genes):
- Reactions with no subsystem: 237, 221
- Exchange and demand reactions: 106, 0
- Glycerophospholipid metabolism: 104, 18
- Transport: 64, 130
- Purine metabolism: 46, 49
- Transport, Inner Membrane: 43, 153
- Fatty acid biosynthesis: 37, 30
- Porphyrin and chlorophyll metabolism: 37, 27
- Pyrimidine metabolism: 36, 36
- Arginine and proline metabolism: 28, 32
- Glycine, serine and threonine metabolism: 27, 38
- Valine, leucine and isoleucine degradation: 23, 25
- Glycolysis / Gluconeogenesis: 20, 38
- Cysteine and methionine metabolism: 19, 19
- Pentose phosphate pathway: 19, 31
- Phenylalanine, tyrosine and tryptophan biosynthesis: 19, 19
- Lipopolysaccharide biosynthesis: 18, 9
- Fatty acid elongation: 17, 12
- Glyoxylate and dicarboxylate metabolism: 16, 30
- Histidine metabolism: 16, 26
- Alanine, aspartate and glutamate metabolism: 15, 27
- Ubiquinone and other terpenoid-quinone biosynthesis: 15, 20
- Folate biosynthesis: 13, 9
- Oxidative Phosphorylation: 13, 27
- Terpenoid backbone biosynthesis: 12, 5
- Vitamin B6 metabolism: 11, 11
- Citrate cycle (TCA cycle): 11, 11
- Pantothenate and CoA biosynthesis: 11, 8
- Pentose and glucuronate interconversions: 11, 11
- Fructose and mannose metabolism: 10, 12
- Nicotinate and nicotinamide metabolism: 10, 11
- Lysine biosynthesis: 10, 9
- Lipopolysaccharide Biosynthesis / Recycling: 10, 0
- Inorganic Ion Transport and Metabolism: 9, 25
- Riboflavin metabolism: 9, 6
- Propanoate metabolism: 9, 9
- Valine, leucine and isoleucine biosynthesis: 8, 6
- Amino sugar and nucleotide sugar metabolism: 8, 13
- Pyruvate metabolism: 8, 13
- Peptidoglycan biosynthesis: 7, 4
- Streptomycin biosynthesis: 7, 12
- Thiamine metabolism: 7, 5
- One carbon pool by folate: 7, 6
- Cofactor and Prosthetic Group Biosynthesis: 6, 7
- Glutathione metabolism: 5, 12
- Benzoate degradation: 5, 7
- beta-Alanine metabolism: 5, 14
- Inositol phosphate metabolism: 5, 5
- Fatty Acid Degradation: 5, 13
- Phenylalanine metabolism: 4, 9
- Naphthalene degradation: 4, 3
- Ascorbate and aldarate metabolism: 4, 3
- Starch and sucrose metabolism: 4, 3
- Galactose metabolism: 4, 9
- Glycerolipid metabolism: 4, 24
- Carotenoid biosynthesis: 3, 1
- Nitrogen metabolism: 3, 6
- Carbon fixation in photosynthetic organisms: 3, 7
- Sulfur metabolism: 3, 2
- D-Alanine metabolism: 3, 4
- L-idonate degradation: 3, 2
- Tryptophan metabolism: 3, 2
- D-Glutamine and D-glutamate metabolism: 3, 4
- Biotin metabolism: 3, 4
- Transport, extracellular: 3, 2
- Alternate Carbon Metabolism: 3, 3
- Cysteine Metabolism: 2, 4
- glycerol-3-phosphate to cytochrome bo oxidase electron transfer: 2, 1
- Taurine and hypotaurine metabolism: 2, 2
- Transport, Vacuolar: 2, 3
- Methane metabolism: 2, 4
- Aminobenzoate degradation: 2, 2
- Transport, Outer Membrane Porin: 2, 4
- superpathway of chorismate metabolism: 2, 1
- Lysine degradation: 2, 3
- Butanoate metabolism: 2, 4
- Citric Acid Cycle: 2, 4
- adenosylcobalamin biosynthesis II (aerobic): 2, 2
- aerobic respiration I (cytochrome c): 2, 5
- Synthesis and degradation of ketone bodies: 2, 3
- long-chain fatty acid activation: 2, 2
- Lipid A-core biosynthesis (E. coli K-12): 2, 0
- (aminomethyl)phosphonate degradation: 1, 2
- Polycyclic aromatic hydrocarbon degradation: 1, 2
- Purine and Pyrimidine Biosynthesis: 1, 1
- poly(ribitol phosphate) wall teichoic acid biosynthesis I (B. subtilis): 1, 1
- Cyanoamino acid metabolism: 1, 1
- Vitamin B12 metabolism: 1, 1
- Butirosin and neomycin biosynthesis: 1, 1
- superpathway of phospholipid biosynthesis I (bacteria): 1, 2
- Peptidoglycan Metabolism: 1, 1
- Lipoic acid metabolism: 1, 1
- superoxide radicals degradation: 1, 3
- choline-O-sulfate degradation: 1, 1
- Dioxin degradation: 1, 2
- Oxidoreduction of electron transfer metabolites: 1, 14
- rubber biosynthesis: 1, 1
- Alanine and Aspartate Metabolism: 1, 4
- heterolactic fermentation: 1, 1
- ATP biosynthesis: 1, 6
- acetoin degradation: 1, 3
- enterobacterial common antigen biosynthesis: 1, 1
- Selenocompound metabolism: 1, 1
- Methionine and cysteine metabolism: 1, 2
- Valine, leucine, and isoleucine metabolism: 1, 6
- Carbon fixation pathways in prokaryotes: 1, 4
- superpathway of cytosolic glycolysis (plants), pyruvate dehydrogenase and TCA cycle: 1, 3
- Channel-type facilitator: 1, 2
- Styrene degradation: 1, 1
- trehalose biosynthesis I: 1, 1
- Inositol Metabolism: 1, 1
- Nucleotide Metabolism: 1, 1
- superpathway of histidine, purine, and pyrimidine biosynthesis: 1, 1
- Respiration: 1, 1
- Alternate Carbon: 1, 1
- pentose phosphate pathway (oxidative branch) I: 1, 1
- Fatty acid activation: 1, 2
- Threonine and Lysine Metabolism: 1, 0
- superpathway of (Kdo)2-lipid A biosynthesis: 1, 0
- Teichoic acid biosynthesis: 1, 0
- Fatty acid synthesis: 1, 0
- Lipids: 1, 0
- L-lysine biosynthesis I: 1, 0

Biomass reaction GramNegativeBiomass auto biomass: 35.5403 H2O + 40.1102 ATP + 0.00309647 NAD + 0.00309647 NADP + 0.00309647 CoA + 0.00309647 FAD + 0.00309647 Pyridoxal phosphate + 0.00309647 S-Adenosyl-L-methionine + 0.219088 L-Glutamate + 0.00309647 Heme + 0.00309647 Mn2+ + 0.50987 Glycine + 0.00309647 Zn2+ + 0.427934 L-Alanine + 0.135407 GTP + 0.285438 L-Lysine + 0.200831 L-Aspartate + 0.00309647 GSH + 0.00309647 Sulfate + 0.246697 L-Arginine + 0.0841036 CTP + 0.219088 L-Glutamine + 0.179456 L-Serine + 0.00309647 TPP + 0.00309647 Cu2+ + 0.127801 L-Methionine + 0.0908319 UTP + 0.00309647 Ca2+ + 0.0472019 L-Tryptophan + 0.154519 L-Phenylalanine + 0.120677 L-Tyrosine + 0.0761465 L-Cysteine + 0.00309647 Tetrahydrofolate + 0.00309647 Cl- + 0.375389 L-Leucine + 0.0140653 dATP + 0.00309647 Putrescine + 0.0792636 L-Histidine + 0.184355 L-Proline + 0.200831 L-Asparagine + 0.00309647 Co2+ + 0.352233 L-Valine + 0.211073 L-Threonine + 0.00309647 Calomide + 0.00309647 10-Formyltetrahydrofolate + 0.00309647 K+ + 0.00309647 Riboflavin + 0.0179741 dGTP + 0.00309647 Mg + 0.00309647 Spermidine + 0.241799 L-Isoleucine + 0.00309647 5-Methyltetrahydrofolate + 0.0179741 dCTP + 0.0140653 TTP + 0.00309647 Siroheme + 0.0250106 Bactoprenyl diphosphate + 0.00309647 Fe2+ + 0.00309647 fe3 + 0.00309647 ACP + 0.00309647 2-Demethylmenaquinone 8 + 0.0250106 core oligosaccharide lipid A + 0.00309647 Menaquinone 8 + 0.010648 phosphatidylethanolamine dioctadecanoyl + 0.010648 Phosphatidylglycerol dioctadecanoyl + 0.00309647 Ubiquinone-8 + 0.0250106 Peptidoglycan polymer (n subunits) + 0.010648 Diisoheptadecanoylphosphatidylethanolamine + 0.010648 Dianteisoheptadecanoylphosphatidylethanolamine + 0.010648 Diisoheptadecanoylphosphatidylglycerol + 0.010648 Dianteisoheptadecanoylphosphatidylglycerol + 0.010648 Stearoylcardiolipin (B. subtilis) + 0.010648 Isoheptadecanoylcardiolipin (B. subtilis) + 0.010648 Anteisoheptadecanoylcardiolipin (B. subtilis) + Protein biosynthesis + DNA replication + RNA transcription => 40 ADP + 39.9969 Phosphate + 0.484597 PPi + 40 H+ + 0.00309647 Dimethylbenzimidazole + 0.00309647 Cobinamide + Biomass + 0.00309647 apo-ACP + 0.0250106 Peptidoglycan polymer (n-1 subunits)